Xylan Metabolism in an organism or community that the file does not name
Subsystem of NP_bin_11_pep (JianfengLiu1/Biohydrogen_GEMs_iMeta), a genome-scale metabolic model of an organism or community that the file does not name. It holds 3 reactions and 2 genes.
The model file names no subsystems; reactions are grouped by the subsystem or pathway that their identifiers have in BiGG, VMH, KEGG or MetaCyc, so a group may be only a fragment of its pathway.

1. Exo-xylosidase (XYLOS2)
   2 H2O + Xylotriose <=> 3 D-Xylose  (cytosol)
   Genes: NP_bin_11_GM000595
   MetaNetX MNXR105259

2. Exo-xylosidase (XYLOS3)
   H2O + Xylobiose <=> 2 D-Xylose  (cytosol)
   Genes: NP_bin_11_GM000595
   MetaNetX MNXR105260

3. Xylanase (endo-acting) (extracellular) (XYLe)
   H2O + Xylan (8 backbone units, 2 glcur side chain) => 2 Xylan (4 backbone units, 1 glcur side chain)  (extracellular space)
   Genes: NP_bin_11_GM000082
   MetaNetX MNXR105269